727.972 (emmamglass/Bacterial_Pathogens_GENRE_Database): Amino sugar and nucleotide sugar metabolism
Organism: Haemophilus influenzae
21 reactions and 21 genes.
The model file names no subsystems; reactions are grouped by the subsystem or pathway that their identifiers have in BiGG, VMH, KEGG or MetaCyc, so a group may be only a fragment of its pathway.
Gene identifiers with a prefix, such as gdj:Gdia_1396, appear to be sequence matches in KEGG and can belong to other species.

1. chitobiose N-acetylglucosaminohydrolase (rxn15005_c), EC 3.2.1.52
   Chitobiose + H2O <=> 2 N-Acetyl-beta-D-glucosamine  (cytosol)
   Genes: gdj:Gdia_1396 or aaxa:NCTC10138_00181 or haeg:NCTC8502_00035

2. Atp:N-Acetyl-D-Glucosamine 6-Phosphotransferase (rxn15155_c), EC 2.7.1.59
   ATP + N-Acetyl-beta-D-glucosamine <=> ADP + H+ + N-Acetyl-D-glucosamine 6-phosphate  (cytosol)
   Genes: hip:CGSHiEE_02450

3. N-Acetyl-D-glucosamine-6-phosphate amidohydrolase (rxn01484_c), EC 3.5.1.25
   N-Acetyl-D-glucosamine 6-phosphate + H2O <=> Acetate + D-Glucosamine phosphate  (cytosol)
   Genes: hit:NTHI0226

4. Phosphoglucosamine Mutase (rxn32450_c), EC 5.4.2.10
   D-Glucosamine phosphate <=> D-Glucosamine1-phosphate  (cytosol)
   Genes: hiz:R2866_0926 or hik:HifGL_001163 or hay:C3V42_00375

5. Glucosamine-1-Phosphate N-Acetyltransferase (rxn30020_c), EC 2.3.1.157
   Acetyl-CoA + D-Glucosamine1-phosphate => CoA + H+ + N-Acetyl-D-glucosamine1-phosphate  (cytosol)
   Genes: hin:HI0642

6. Udp-N-Acetylglucosamine Diphosphorylase (rxn30068_c), EC 2.7.7.23
   N-Acetyl-D-glucosamine1-phosphate + UTP <=> PPi + UDP-N-acetylglucosamine  (cytosol)
   Genes: hin:HI0642

7. Phosphoenolpyruvate:Udp-N-Acetyl-D-Glucosamine 1-Carboxyvinyl-Transferase (rxn00461_c), EC 2.5.1.7
   UDP-N-acetylglucosamine + Phosphoenolpyruvate => UDP-N-acetylglucosamine enolpyruvate + Phosphate  (cytosol)
   Genes: mpli:E1742_16830 or hip:CGSHiEE_06660

8. UDP-N-acetylmuramate:NADP+ oxidoreductase (rxn02285_c), EC 1.1.1.158, 1.3.1.98
   NADP + UDP-MurNAc <=> NADPH + UDP-N-acetylglucosamine enolpyruvate + H+  (cytosol)
   Genes: hiu:HIB_03270

9. UDP-N-acetylmuramate:NADP+ oxidoreductase (rxn02284_c), EC 1.1.1.158, 1.3.1.98
   UDP-MurNAc + NAD <=> NADH + H+ + UDP-N-acetylglucosamine enolpyruvate  (cytosol)
   Genes: hiu:HIB_03270

10. D-Glucosamine-6-Phosphate Aminohydrolase (Ketol Isomerizing) (rxn15061_c), EC 3.5.99.6
   H2O + D-Glucosamine phosphate <=> NH3 + 6-O-phosphonato-beta-D-fructofuranose  (cytosol)
   Genes: hiu:HIB_01940

11. N-Acetyl-D-glucosamine 6-phosphate 2-epimerase (rxn01506_c), EC 5.1.3.9
   N-Acetyl-D-glucosamine 6-phosphate <=> N-Acetylmannosamine 6-phosphate  (cytosol)
   Genes: hik:HifGL_000828

12. ATP:N-acyl-D-mannosamine 6-phosphotransferase (rxn01951_c), EC 2.7.1.60
   N-Acetyl-D-mannosamine + ATP <=> N-Acetylmannosamine 6-phosphate + ADP + H+  (cytosol)
   Genes: hik:HifGL_000829

13. N-Acetylmuramate 6-Phosphate Hydro-Lyase (N-Acetyl-D-Glucosamine 6-Phosphate Forming) (rxn15745_c), EC 4.2.1.126
   2-acetamido-3-O-[(1R)-1-carboxylatoethyl]-2-deoxy-6-O-phosphonato-beta-D-glucopyranose + H2O <=> D-Lactate + N-Acetyl-D-glucosamine 6-phosphate  (cytosol)
   Genes: hin:HI0754

14. CTP:N-acetylneuraminate cytidylyltransferase (rxn15146_c), EC 2.7.7.43
   5-acetamido-3,5-dideoxy-D-glycero-beta-D-galacto-non-2-ulopyranosonate + CTP => CMP-N-acetylneuraminate + PPi + H+  (cytosol)
   Genes: hif:HIBPF_06650

15. Ctp:N-Glycoloylneuraminate Cytidylyltransferase (rxn02943_c), EC 2.7.7.43
   NeuNGc + CTP => CMP-NeuNGc + PPi + H+  (cytosol)
   Genes: hif:HIBPF_06650

16. N-Acetylneuraminate pyruvate-lyase (N-acetyl-D-mannosamine-forming) (rxn15267_c), EC 4.1.3.3
   5-acetamido-3,5-dideoxy-D-glycero-beta-D-galacto-non-2-ulopyranosonate <=> Pyruvate + N-Acetyl-D-mannosamine  (cytosol)
   Genes: hit:NTHI0228

17. [1,4-(N-Acetyl-beta-D-glucosaminyl)]n glycanohydrolase (rxn06152_c), EC 3.2.1.14
   H2O <=> N-Acetyl-D-glucosaminide  (cytosol)
   Genes: roc:HF520_08005

18. [1,4-(N-Acetyl-beta-D-glucosaminyl)]n glycanohydrolase (rxn15160_c), EC 3.2.1.14
   H2O => N-Acetyl-beta-D-glucosamine  (cytosol)
   Genes: roc:HF520_08005

19. CDP-4-dehydro-3,6-dideoxy-D-glucose:NAD+ 3-oxydoreductase (rxn02432_c), EC 1.17.1.1
   CDP-4-dehydro-3,6-dideoxy-D-glucose + H2O + NAD <=> CDP-4-dehydro-6-deoxy-D-glucose + NADH + H+  (cytosol)
   Genes: pfl:PFL_5093

20. CDP-4-dehydro-3,6-dideoxy-D-glucose:NADP+ 3-oxydoreductase (rxn02433_c), EC 1.17.1.1
   H2O + NADP + CDP-4-dehydro-3,6-dideoxy-D-glucose <=> NADPH + H+ + CDP-4-dehydro-6-deoxy-D-glucose  (cytosol)
   Genes: pfl:PFL_5093

21. Protein-N(pai)-phosphohistidine:sugar N(pai)-phosphotransferase (rxn15746_c), EC 2.7.1.69
   N-Acetylmuramate + Protein N-pros-phosphohistidine <=> Protein histidine + 2-acetamido-3-O-[(1R)-1-carboxylatoethyl]-2-deoxy-6-O-phosphonato-beta-D-glucopyranose  (cytosol)
   Genes: hiq:CGSHiGG_02305